tRNA charging in Lachnobacterium bovis C6A12
Subsystem of Lachnobacterium_bovis_C6A12_[LacbovC6A12_FD]-draft (thh32/MiMiC2), a genome-scale metabolic model of Lachnobacterium bovis C6A12. It holds 19 reactions and 19 genes.

1. L-Tyrosine:tRNA(Tyr) ligase (AMP-forming) (rxn06280_c0), EC 6.1.1.1
   ATP + L-Tyrosine + tRNA(Tyr) <=> PPi + H+ + AMP + L-Tyrosyl-tRNA(Tyr)  (cytosol)

2. L-Alanine:tRNA(Ala) ligase (AMP-forming) (rxn06300_c0), EC 6.1.1.7
   ATP + L-Alanine + tRNA(Ala) <=> PPi + H+ + AMP + L-Alanyl-tRNA  (cytosol)
   Genes: scaffold00004_54812_57328

3. L-Arginine:tRNA(Arg) ligase (AMP-forming) (rxn06432_c0), EC 6.1.1.19
   ATP + L-Arginine + tRNA(Arg) <=> PPi + H+ + AMP + L-Arginyl-tRNA  (cytosol)
   Genes: scaffold00010_98387_99877

4. L-Asparagine:tRNA(Asn) ligase (AMP-forming) (rxn06434_c0), EC 6.1.1.22
   ATP + L-Asparagine + tRNA(Asn) <=> PPi + H+ + AMP + Asn-tRNA(Asn)  (cytosol)
   Genes: scaffold00001_8018_6678 or scaffold00011_61508_62794

5. L-Cysteine:tRNA(Cys) ligase (AMP-forming) (rxn06435_c0), EC 6.1.1.16
   ATP + L-Cysteine + tRNA(Cys) <=> PPi + H+ + AMP + L-Cysteinyl-tRNA(Cys)  (cytosol)
   Genes: scaffold00005_159905_161299

6. L-Glutamine:tRNA(Gln) ligase (AMP-forming) (rxn06437_c0), EC 6.1.1.18
   ATP + L-Glutamine + tRNA(Gln) <=> PPi + H+ + AMP + Gln-tRNA(Gln)  (cytosol)
   Genes: scaffold00006_15296_16957

7. Glycine:tRNA(Gly) ligase (AMP-forming) (rxn06438_c0), EC 6.1.1.14
   ATP + Glycine + tRNA(Gly) => PPi + H+ + AMP + Glycyl-tRNA(Gly)  (cytosol)
   Genes: scaffold00006_119682_121049

8. L-Histidine:tRNA(His) ligase (AMP-forming) (rxn06439_c0), EC 6.1.1.21
   ATP + L-Histidine + tRNA(His) <=> PPi + H+ + AMP + L-Histidyl-tRNA(His)  (cytosol)
   Genes: scaffold00014_29475_28294

9. L-Isoleucine:tRNA(Ile) ligase (AMP-forming) (rxn06440_c0), EC 6.1.1.5
   ATP + L-Isoleucine + tRNA(Ile) => PPi + H+ + AMP + L-Isoleucyl-tRNA(Ile)  (cytosol)
   Genes: scaffold00012_87115_84005 or scaffold00013_25220_27568

10. L-Leucine:tRNA(Leu) ligase (AMP-forming) (rxn06441_c0), EC 6.1.1.4
   ATP + L-Leucine + tRNA(Leu) <=> PPi + H+ + AMP + L-Leucyl-tRNA  (cytosol)
   Genes: scaffold00002_98030_100234

11. L-Methionine:tRNAMet ligase (AMP-forming) (rxn06443_c0), EC 6.1.1.10
   ATP + L-Methionine + tRNA(Met) <=> PPi + H+ + AMP + L-Methionyl-tRNA  (cytosol)
   Genes: scaffold00009_80230_82167

12. L-Proline:tRNA(Pro) ligase (AMP-forming) (rxn06445_c0), EC 6.1.1.15
   ATP + L-Proline + tRNA(Pro) <=> PPi + 2 H+ + AMP + L-Prolyl-tRNA(Pro)  (cytosol)
   Genes: scaffold00001_293701_292343

13. L-Serine:tRNA(Ser) ligase (AMP-forming) (rxn06446_c0), EC 6.1.1.11
   ATP + L-Serine + tRNA(Ser) <=> PPi + 2 H+ + AMP + L-Seryl-tRNA(Ser)  (cytosol)
   Genes: scaffold00012_95152_93884

14. L-Threonine:tRNA(Thr) ligase (AMP-forming) (rxn06447_c0), EC 6.1.1.3
   ATP + L-Threonine + tRNA(Thr) <=> PPi + 2 H+ + AMP + L-Threonyl-tRNA(Thr)  (cytosol)
   Genes: scaffold00010_83162_84763

15. L-Tryptophan -tRNA(Trp) ligase (AMP-forming) (rxn06448_c0), EC 6.1.1.2
   ATP + L-Tryptophan + tRNA(Trp) => PPi + H+ + AMP + L-Tryptophanyl-tRNA(Trp)  (cytosol)

16. L-Valine:tRNAVal ligase (AMP-forming) (rxn06449_c0), EC 6.1.1.9
   ATP + L-Valine + tRNA(Val) <=> PPi + H+ + AMP + L-Valyl-tRNA(Val)  (cytosol)
   Genes: scaffold00012_87115_84005 or scaffold00013_25241_27481

17. L-Aspartate:tRNA(Asp) ligase (AMP-forming) (rxn06936_c0), EC 6.1.1.12
   ATP + L-Aspartate + tRNA(Asp) <=> PPi + H+ + AMP + L-Aspartyl-tRNA(Asp)  (cytosol)
   Genes: scaffold00001_8021_6693 or scaffold00011_61538_62794

18. L-Glutamate:tRNA(Glu) ligase (AMP-forming) (rxn06937_c0), EC 6.1.1.17
   ATP + L-Glutamate + tRNA-Glu => PPi + H+ + AMP + L-Glutamyl-tRNA-Glu  (cytosol)
   Genes: scaffold00006_15296_16957

19. Lysyl-tRNA synthetase (rxn08857_c0), EC 6.1.1.6
   ATP + L-Lysine + tRNA(Lys) <=> PPi + H+ + AMP + L-Lysine-tRNA (Lys)  (cytosol)
   Genes: scaffold00009_54329_55642